E_rectale_ATCC33656 (cumbof/muODE): pyridoxal 5'-phosphate biosynthesis I
Organism: an organism or community that the file does not name
6 reactions and 5 genes.

1. D-erythrose 4-phosphate:NAD+ oxidoreductase, EC 1.2.1.72
   H2O + NAD + D-Erythrose4-phosphate <-> 2 H+ + NADH + 4-Phosphoerythronate  (cytosol)
   Genes: NC_012781_1_1330

2. 3-Phosphoserine:2-oxoglutarate aminotransferase, EC 2.6.1.52
   2-Oxoglutarate + phosphoserine <-> L-Glutamate + 3-Phosphonooxypyruvate  (cytosol)
   Genes: NC_012781_1_1653

3. O-Phospho-4-hydroxy-L-threonine:2-oxoglutarate aminotransferase, EC 2.6.1.52
   2-Oxoglutarate + 4-(Phosphonooxy)-threonine <-> L-Glutamate + 2-Oxo-3-hydroxy-4-phosphobutanoate  (cytosol)
   Genes: NC_012781_1_1653

4. 1-Deoxy-D-xylulose-5-phosphate pyruvate-lyase (carboxylating), EC 2.2.1.7
   H+ + Pyruvate + Glyceraldehyde3-phosphate -> CO2 + 1-deoxy-D-xylulose5-phosphate  (cytosol)
   Genes: NC_012781_1_1510 or NC_012781_1_1959

5. NAD-dependent threonine 4-phosphate dehydrogenase, EC 1.1.1.262
   NAD + 4-(Phosphonooxy)-threonine <-> H+ + NADH + 2-Amino-3-oxo-4-phosphonooxybutyrate  (cytosol)
   Genes: NC_012781_1_1044

6. 4-(phosphonooxy)threonine:NAD oxidoreductase, EC 1.1.1.262
   NAD + 4-(Phosphonooxy)-threonine -> CO2 + NADH + 3-Amino-2-oxopropyl phosphate  (cytosol)
   Genes: NC_012781_1_1044

Genes: NC_012781_1_1330, NC_012781_1_1653, NC_012781_1_1510, NC_012781_1_1959, NC_012781_1_1044